2014_05_22_model (marichards/methanococcus): Thiamine metabolism
Organism: an organism or community that the file does not name
6 reactions and 4 genes.
The model file names no subsystems; reactions are grouped by the subsystem or pathway that their identifiers have in BiGG, VMH, KEGG or MetaCyc, so a group may be only a fragment of its pathway.

- ATP + Toxopyrimidine <=> ADP + 4-Amino-5-phosphomethyl-2-methylpyrimidine in the cytosol. ATP:4-amino-5-hydroxymethyl-2-methylpyrimidine 5-phosphotransferase (EC 2.7.1.49), encoded by mmp1639.
- ATP + 4-Amino-5-phosphomethyl-2-methylpyrimidine <=> ADP + 4-Amino-2-methyl-5-diphosphomethylpyrimidine in the cytosol. ATP:4-amino-2-methyl-5-phosphomethylpyrimidine phosphotransferase (EC 2.7.4.7), encoded by mmp1639.
- H + 4-Amino-2-methyl-5-diphosphomethylpyrimidine + 4-Methyl-5-2-phosphoethyl-thiazole <=> PPi + Thiamine_phosphate in the cytosol. 2-Methyl-4-amino-5-hydroxymethylpyrimidine-diphosphate:4-methyl-5- (EC 2.5.1.3), encoded by mmp1139.
- ATP + Thiamine_phosphate <=> ADP + TPP in the cytosol. ATP:thiamin-phosphate phosphotransferase (EC 2.7.4.16), encoded by mmp1124.
- ATP + 4-Methyl-5-2-hydroxyethyl-thiazole <=> ADP + 4-Methyl-5-2-phosphoethyl-thiazole in the cytosol. ATP:4-methyl-5-(2-hydroxyethyl)-thiazole 2-phosphotransferase (EC 2.7.1.50), encoded by mmp1138.
- ATP + Thiamin => ADP + Thiamine_phosphate in the cytosol. ATP:thiamine phosphotransferase (EC 2.7.1.89), no gene assigned.

Genes: mmp1639, mmp1139, mmp1124, mmp1138